One subsystem of iMM904 (silicolife/yeastchassis), a genome-scale metabolic model of Saccharomyces cerevisiae S288C: 9 reactions and 11 genes.

reaction | equation | compartment | EC | gene rule | PMID
L alanine transaminase | 2 Oxoglutarate + L Alanine <=> L Glutamate + Pyruvate | cytosol | 2.6.1.2 | ALT2 | -
aspartate transaminase | 2 Oxoglutarate + L Aspartate <=> L Glutamate + Oxaloacetate | cytosol | 2.6.1.1 | AAT2 | -
L alanine transaminase mitochondrial | 2 Oxoglutarate + L Alanine <=> L Glutamate + Pyruvate | mitochondria | 2.6.1.2 | ALT1 | -
aspartate transaminase | 2 Oxoglutarate + L Aspartate <=> L Glutamate + Oxaloacetate | mitochondria | 2.6.1.1 | AAT1 | -
asparagine synthase glutamine hydrolysing | L Aspartate + ATP + L Glutamine + H2O => AMP + L Asparagine + L Glutamate + H + Diphosphate | cytosol | 6.3.5.4 | YML096W or ASN2 or ASN1 | -
aspartate kinase irreversible | L Aspartate + ATP => 4 Phospho L aspartate + ADP | cytosol | 2.7.2.4 | HOM3 | -
aspartate semialdehyde dehydrogenase irreversible | 4 Phospho L aspartate + H + Nicotinamide adenine dinucleotide phosphate reduced => L Aspartate 4 semialdehyde + NADP+ + Phosphate | cytosol | 1.2.1.11 | HOM2 | -
aspartate transaminase peroxisomal | 2 Oxoglutarate + L Aspartate <=> L Glutamate + Oxaloacetate | peroxisome | 2.6.1.1 | AAT2 | -
homocysteine S methyltransferase | S Adenosyl L methionine + L Homocysteine => S Adenosyl L homocysteine + H + L Methionine | cytosol | 2.1.1.10 | SAM4 or MHT1 | -

Subsystem: Alanine and Aspartate Metabolism